NT5025 (franciscozorrilla/melanie_screen_GEMs): Alanine and Aspartate Metabolism
Organism: an organism or community that the file does not name
6 reactions and 9 genes.
The model file names no subsystems; reactions are grouped by the subsystem or pathway that their identifiers have in BiGG, VMH, KEGG or MetaCyc, so a group may be only a fragment of its pathway.

1. Alanine racemase (ALAR), EC 5.1.1.1
   L-Alanine <-> D-Alanine  (cytosol)
   Genes: NZ_CP022122_1_1569 or NZ_CP022122_1_1646

2. L-alanine transaminase (ALATA_L), EC 2.6.1.2
   2-Oxoglutarate + L-Alanine <-> L-Glutamate + Pyruvate  (cytosol)
   Genes: NZ_CP022122_1_905

3. Aspartate transaminase (ASPTA), EC 2.6.1.1
   2-Oxoglutarate + L-Aspartate <-> L-Glutamate + Oxaloacetate  (cytosol)
   Genes: NZ_CP022122_1_1461 or NZ_CP022122_1_1715 or NZ_CP022122_1_569 or NZ_CP022122_1_571 or NZ_CP022122_1_905

4. L-asparaginase (ASNNpp), EC 3.5.1.38
   L-Asparagine + H2O -> L-Aspartate + Ammonium  (periplasm)
   Genes: NZ_CP022122_1_1314

5. L-asparaginase (ASNN), EC 3.5.1.38
   L-Asparagine + H2O -> L-Aspartate + Ammonium  (cytosol)
   Genes: NZ_CP022122_1_1314

6. Asparagine synthetase (ASNS2), EC 6.3.1.1
   L-Aspartate + ATP + Ammonium -> AMP + L-Asparagine + H+ + Diphosphate  (cytosol)
   Genes: NZ_CP022122_1_1289